One subsystem of bin58.mdl (vicru93/Community-scale-metabolic-modelling-in-AD), a genome-scale metabolic model of an organism or community that the file does not name: 13 reactions and 45 genes.
The model file names no subsystems; reactions are grouped by the subsystem or pathway that their identifiers have in BiGG, VMH, KEGG or MetaCyc, so a group may be only a fragment of its pathway.

1. L-Aspartic acid:oxygen oxidoreductase (deaminating), EC 1.4.3.2, 1.4.3.16
   H2O + O2 + L-Aspartate => NH3 + H2O2 + Oxaloacetate  (cytosol)
   Genes: bin58.fa_assembly.RAST.CDS.863 and bin58.fa_assembly.RAST.CDS.863_mRNA

2. L-Aspartate:2-oxoglutarate aminotransferase, EC 2.6.1.1
   2-Oxoglutarate + L-Aspartate <=> L-Glutamate + Oxaloacetate  (cytosol)
   Genes: (bin58.fa_assembly.RAST.CDS.1751 and bin58.fa_assembly.RAST.CDS.2052_mRNA and bin58.fa_assembly.RAST.CDS.2052) or bin58.fa_assembly.RAST.CDS.1751 or bin58.fa_assembly.RAST.CDS.2045

3. L-glutamine:D-fructose-6-phosphate isomerase (deaminating), EC 2.6.1.16
   L-Glutamine + D-fructose-6-phosphate <=> L-Glutamate + D-Glucosamine phosphate  (cytosol)
   Genes: bin58.fa_assembly.RAST.CDS.1801_mRNA and bin58.fa_assembly.RAST.CDS.1800_mRNA and bin58.fa_assembly.RAST.CDS.1801 and bin58.fa_assembly.RAST.CDS.1800

4. L-Glutamate:NAD+ oxidoreductase (deaminating), EC 1.4.1.2, 1.4.1.3, 1.4.1.4
   H2O + NAD + L-Glutamate <=> NADH + NH3 + 2-Oxoglutarate + H+  (cytosol)
   Genes: bin58.fa_assembly.RAST.CDS.1237

5. L-Glutamate:NADP+ oxidoreductase (deaminating), EC 1.4.1.3, 1.4.1.4
   H2O + NADP + L-Glutamate <=> NADPH + NH3 + 2-Oxoglutarate + H+  (cytosol)
   Genes: (bin58.fa_assembly.RAST.CDS.1237 and bin58.fa_assembly.RAST.CDS.1234 and bin58.fa_assembly.RAST.CDS.1234_mRNA) or (bin58.fa_assembly.RAST.CDS.394 and bin58.fa_assembly.RAST.CDS.394_mRNA) or (bin58.fa_assembly.RAST.CDS.501 and bin58.fa_assembly.RAST.CDS.395_mRNA and bin58.fa_assembly.RAST.CDS.501_mRNA and bin58.fa_assembly.RAST.CDS.395)

6. L-Glutamate:NADP+ oxidoreductase (transaminating), EC 1.4.1.13
   NADP + 2 L-Glutamate <=> NADPH + 2-Oxoglutarate + L-Glutamine + H+  (cytosol)
   Genes: bin58.fa_assembly.RAST.CDS.394_mRNA and bin58.fa_assembly.RAST.CDS.395_mRNA and bin58.fa_assembly.RAST.CDS.395 and bin58.fa_assembly.RAST.CDS.394 and bin58.fa_assembly.RAST.CDS.501 and bin58.fa_assembly.RAST.CDS.501_mRNA

7. L-aspartate:L-glutamine amido-ligase (AMP-forming), EC 6.3.5.4
   H2O + ATP + L-Aspartate + L-Glutamine => PPi + AMP + L-Glutamate + 2 H+ + L-Asparagine  (cytosol)
   Genes: bin58.fa_assembly.RAST.CDS.388

8. L-Glutamate:ammonia ligase (ADP-forming), EC 6.3.1.2
   ATP + NH3 + L-Glutamate => ADP + Phosphate + L-Glutamine + H+  (cytosol)
   Genes: bin58.fa_assembly.RAST.CDS.759 and bin58.fa_assembly.RAST.CDS.397_mRNA and bin58.fa_assembly.RAST.CDS.397 and bin58.fa_assembly.RAST.CDS.1272_mRNA and bin58.fa_assembly.RAST.CDS.759_mRNA and bin58.fa_assembly.RAST.CDS.1272

9. L-Glutamine amidohydrolase, EC 6.3.5.4, 6.3.5.5, 3.5.1.2, 3.5.1.38
   H2O + L-Glutamine => NH3 + L-Glutamate  (cytosol)
   Genes: bin58.fa_assembly.RAST.CDS.391 and bin58.fa_assembly.RAST.CDS.1642_mRNA and bin58.fa_assembly.RAST.CDS.392_mRNA and bin58.fa_assembly.RAST.CDS.962_mRNA and bin58.fa_assembly.RAST.CDS.1642 and bin58.fa_assembly.RAST.CDS.391_mRNA and bin58.fa_assembly.RAST.CDS.392 and bin58.fa_assembly.RAST.CDS.962 and bin58.fa_assembly.RAST.CDS.961_mRNA and bin58.fa_assembly.RAST.CDS.393 and bin58.fa_assembly.RAST.CDS.961

10. aspartate racemase, EC 5.1.1.13
   L-Aspartate <=> D-Aspartate  (cytosol)
   Genes: bin58.fa_assembly.RAST.CDS.1675 and bin58.fa_assembly.RAST.CDS.1675_mRNA

11. Carbon-dioxide:ammonia ligase (ADP-forming,carbamate-phosphorylating), EC 6.3.4.16
   H2O + 2 ATP + CO2 + NH3 => 2 ADP + Phosphate + 3 H+ + Carbamoylphosphate  (cytosol)
   Genes: bin58.fa_assembly.RAST.CDS.1118_mRNA and bin58.fa_assembly.RAST.CDS.1118

12. L-Citrulline:L-aspartate ligase (AMP-forming), EC 6.3.4.5
   ATP + L-Aspartate + Citrulline => PPi + AMP + 2 H+ + L-Argininosuccinate  (cytosol)
   Genes: bin58.fa_assembly.RAST.CDS.387 and bin58.fa_assembly.RAST.CDS.387_mRNA

13. 2-(Nomega-L-arginino)succinate arginine-lyase (fumarate-forming), EC 4.3.2.1
   L-Argininosuccinate <=> L-Arginine + Fumarate  (cytosol)
   Genes: bin58.fa_assembly.RAST.CDS.386_mRNA and bin58.fa_assembly.RAST.CDS.386

Subsystem: Alanine, aspartate and glutamate metabolism